De Novo Triacylglycerol Biosynthesis TG(14:1(9Z)/20:0/22:5(4Z,7Z,10Z,13Z,16Z)) (SMP0064602, PW065612)

Organism: Mus musculus
Category: Metabolic
Propagated by homology from PW021607

Summary:
A triglyceride (TG, triacylglycerol, TAG, or triacylglyceride) is an ester derived from glycerol and three fatty acids. Triglycerides are the main constituents of body fat in humans and other animals, as well as vegetable fat. They are also present in the blood to enable the bidirectional transference of adipose fat and blood glucose from the liver, and are a major component of human skin oils (Wikipedia). De novo biosynthesis of triglycerides is also known as the phosphatidic acid pathway, and it is mainly associated with the liver and adipose tissue. All membrane-localized enzymes are coloured dark green in the image. First, dihydroxyacetone phosphate (or glycerone phosphate) from glycolysis is used by the cytosolic enzyme glycerol-3-phosphate dehydrogenase [NAD(+)] to synthesize sn-glycerol 3-phosphate. Second, the mitochondrial outer membrane enzyme glycerol-3-phosphate acyltransferase esterifies an acyl-group to the sn-1 position of sn-glycerol 3-phosphate to form 1-acyl-sn-glycerol 3-phosphate (lysophosphatidic acid or LPA). The next three steps are localized to the endoplasmic reticulum membrane. The enzyme 1-acyl-sn-glycerol-3-phosphate acyltransferase converts LPA into phosphatidic acid (1,2-diacyl-sn-glycerol 3-phosphate) by esterifying an acyl-group to the sn-2 position of the glycerol backbone. Next, magnesium-dependent phosphatidate phosphatase catalyzes the conversion of phosphatidic acid into diacylglycerol. Last, the enzyme diacylglycerol O-acyltransferase synthesizes triacylglycerol from diacylglycerol and a fatty acyl-CoA.

Reactions and transport:
1. NADH + Dihydroxyacetone phosphate + Hydrogen Ion => NAD + Glycerol 3-phosphate; enzyme: Glycerol-3-phosphate dehydrogenase [NAD(+)], cytoplasmic (Gpd1)
2. Myristoleoyl-CoA + Glycerol 3-phosphate => Coenzyme A + LPA(14:1(9Z)/0:0); enzyme: Glycerol-3-phosphate acyltransferase 1, mitochondrial (Gpam)
3. Transport: LPA(14:1(9Z)/0:0) [Mitochondrial Outer Membrane] => LPA(14:1(9Z)/0:0) [Endoplasmic Reticulum Membrane]
4. Eicosanoyl-CoA + LPA(14:1(9Z)/0:0) => Coenzyme A + PA(14:1(9Z)/20:0); enzyme: 1-acyl-sn-glycerol-3-phosphate acyltransferase beta (Agpat2)
5. PA(14:1(9Z)/20:0) + Water => DG(14:1(9Z)/20:0/0:0) + Phosphate; enzyme: Phosphatidate phosphatase LPIN1 (Lpin1)
6. Osbondoyl-CoA + DG(14:1(9Z)/20:0/0:0) => TG(14:1(9Z)/20:0/22:5(4Z,7Z,10Z,13Z,16Z)) + Coenzyme A; enzyme: Diacylglycerol O-acyltransferase 1 (Dgat1)

Linked pathways:
Glycolysis via Dihydroxyacetone phosphate

Proteins:
Diacylglycerol O-acyltransferase 1 (Dgat1, Q9Z2A7); Glycerol-3-phosphate acyltransferase 1, mitochondrial (Gpam, Q61586); Phosphatidate phosphatase LPIN1 (Lpin1, Q91ZP3); 1-acyl-sn-glycerol-3-phosphate acyltransferase beta (Agpat2, Q8K3K7); Glycerol-3-phosphate dehydrogenase [NAD(+)], cytoplasmic (Gpd1, P13707)

Metabolites:
Coenzyme A; DG(14:1(9Z)/20:0/0:0); Dihydroxyacetone phosphate; Eicosanoyl-CoA; Glycerol 3-phosphate; Hydrogen Ion; LPA(14:1(9Z)/0:0); Myristoleoyl-CoA; NAD; NADH; Osbondoyl-CoA; PA(14:1(9Z)/20:0); Phosphate; TG(14:1(9Z)/20:0/22:5(4Z,7Z,10Z,13Z,16Z)); Water

References:
PMID 8944226